One subsystem of Path2Models BMID000000140902, a genome-scale metabolic model of Halorhabdus utahensis (strain DSM 12940 / JCM 11049 / AX-2): 29 reactions and 42 genes.
The model assigns no subsystems; reactions are grouped by the KEGG pathway of their KEGG reaction, so a group may be only a fragment of its pathway. Arrows are two-way because the pipeline did not curate directions.

1. L-serine hydro-lyase [adding 1-C-(indol-3-yl)glycerol 3-phosphate; L-tryptophan and glyceraldehyde-3-phosphate-forming], EC 4.2.1.20
   H2O + D-glyceraldehyde 3-phosphate + L-tryptophan zwitterion <=> L-serine + (1S,2R)-1-C-(indol-3-yl)glycerol 3-phosphate(2-)  (intracellular)
   Genes: trpB [Huta_0568] or trpB [Huta_1170] or trpA [Huta_1171] or MetaCyc_GH3V_575_MONOMER or MetaCyc_GH3V_1185_MONOMER or MetaCyc_GH3V_1186_MONOMER

2. (1S,2R)-1-C-(indol-3-yl)glycerol 3-phosphate D-glyceraldehyde-3-phosphate-lyase, EC 4.1.2.8, 4.2.1.20
   indole + D-glyceraldehyde 3-phosphate <=> (1S,2R)-1-C-(indol-3-yl)glycerol 3-phosphate(2-)  (intracellular)
   Genes: trpA [Huta_1171] or MetaCyc_GH3V_575_MONOMER or MetaCyc_GH3V_1185_MONOMER or MetaCyc_GH3V_1186_MONOMER

3. 1-(2-Carboxyphenylamino)-1-deoxy-D-ribulose-5-phosphate carboxy-lyase(cyclizing), EC 4.1.1.48
   H(+) + 1-(2-carboxylatophenylamino)-1-deoxy-D-ribulose 5-phosphate(3-) <=> CO(2) + H2O + (1S,2R)-1-C-(indol-3-yl)glycerol 3-phosphate(2-)  (intracellular)
   Genes: trpC [Huta_1169] or MetaCyc_GH3V_1184_MONOMER

4. prephenate hydro-lyase (decarboxylating; phenylpyruvate-forming), EC 1.3.1.12, 4.2.1.51, 4.2.1.91
   H(+) + prephenate <=> CO(2) + H2O + keto-phenylpyruvate  (intracellular)
   Genes: pheA [Huta_1264] or MetaCyc_GH3V_1279_MONOMER

5. L-arogenate hydro-lyase (decarboxylating; L-phenylalanine-forming), EC 4.2.1.51, 4.2.1.91
   H(+) + L-arogenate(1-) <=> CO(2) + H2O + L-phenylalanine  (intracellular)
   Genes: pheA [Huta_1264]

6. Prephenate:NAD+ oxidoreductase(decarboxylating), EC 1.3.1.12, 1.3.1.43, 1.3.1.52
   prephenate + NAD(+) <=> NADH(2-) + CO(2) + 3-(4-hydroxyphenyl)pyruvate  (intracellular)
   Genes: HUTA_RS01330 [Huta_0273] or MetaCyc_GH3V_277_MONOMER

7. L-tyrosine:2-oxoglutarate aminotransferase, EC 2.6.1.1, 2.6.1.5, 2.6.1.57, 2.6.1.9
   2-oxoglutarate + L-tyrosine zwitterion <=> 3-(4-hydroxyphenyl)pyruvate + L-glutamate  (intracellular)
   Genes: HUTA_RS03475 [Huta_0710] or HUTA_RS12465 [Huta_2538] or hisC [Huta_0367]

8. Prephenate:NADP+ oxidoreductase(decarboxylating), EC 1.3.1.13, 1.3.1.43
   CO(2) + 3-(4-hydroxyphenyl)pyruvate + NADPH <=> NADP(+) + prephenate  (intracellular)
   Genes: HUTA_RS01330 [Huta_0273] or MetaCyc_GH3V_277_MONOMER

9. Shikimate:NADP+ 3-oxidoreductase, EC 1.1.1.25, 1.1.1.282
   H(+) + NADPH + 3-Dehydroshikimate <=> NADP(+) + shikimate  (intracellular)
   Genes: HUTA_RS12160 [Huta_2478] or MetaCyc_GH3V_2521_MONOMER

10. ATP:shikimate 3-phosphotransferase, EC 2.7.1.71
   H(+) + 3-phosphoshikimate + ADP <=> ATP + shikimate  (intracellular)
   Genes: HUTA_RS14825 [Huta_3025] or MetaCyc_GH3V_3077_MONOMER

11. Shikimate:pyrroloquinoline-quinone 3-oxidoreductase, EC 1.1.5.8, 1.1.99.25
   3-Dehydroshikimate + pyrroloquinoline quinol(3-) <=> pyrroloquinoline quinone + shikimate  (intracellular)
   Genes: HUTA_RS12160 [Huta_2478]

12. shikimate:NAD+ 3-oxidoreductase, EC 1.1.1.-, 1.1.1.25, 1.1.1.282
   H(+) + NADH(2-) + 3-Dehydroshikimate <=> shikimate + NAD(+)  (intracellular)
   Genes: HUTA_RS12160 [Huta_2478]

13. R08569, EC 1.4.1.-, 1.4.1.24
   H2O + 2-amino-2,3,7-trideoxy-D-lyxo-hept-6-ulosonate + NAD(+) <=> H(+) + NADH(2-) + NH4(+) + (-)-3-dehydroquinate  (intracellular)
   Genes: HUTA_RS05760 [Huta_1180]

14. 3-Dehydroquinate hydro-lyase, EC 4.2.1.10
   H2O + 3-Dehydroshikimate <=> (-)-3-dehydroquinate  (intracellular)
   Genes: HUTA_RS05770 [Huta_1182] or MetaCyc_GH3V_1197_MONOMER

15. 2-Dehydro-3-deoxy-D-arabino-heptonate 7-phosphate phosphate-lyase (cyclyzing), EC 4.2.3.4, 4.6.1.3
   (-)-3-dehydroquinate + phosphate <=> 7-phospho-2-dehydro-3-deoxy-D-arabino-heptonate  (intracellular)
   Genes: MetaCyc_GH3V_1195_MONOMER

16. L-phenylalanine:NAD+ oxidoreductase (deaminating), EC 1.4.1.20, 1.4.1.9
   H2O + NAD(+) + L-phenylalanine <=> H(+) + NADH(2-) + NH4(+) + keto-phenylpyruvate  (intracellular)
   Genes: hisC [Huta_0367] or HUTA_RS03475 [Huta_0710] or HUTA_RS12465 [Huta_2538]

17. chorismate pyruvate-lyase (amino-accepting; anthranilate-forming), EC 4.1.3.27
   H(+) + anthranilate + H2O + pyruvate <=> NH4(+) + chorismate(2-)  (intracellular)
   Genes: trpE [Huta_1283] or trpG [Huta_1284] or pabB [Huta_2480] or HUTA_RS12175 [Huta_2481]

18. 5-O-(1-Carboxyvinyl)-3-phosphoshikimate phosphate-lyase (chorismate-forming), EC 4.2.3.5
   chorismate(2-) + phosphate <=> 5-O-(1-carboxylatovinyl)-3-phosphonatoshikimate  (intracellular)
   Genes: aroC [Huta_0181] or MetaCyc_GH3V_183_MONOMER

19. Phosphoenolpyruvate:3-phosphoshikimate 5-O-(1-carboxyvinyl)-transferase, EC 2.5.1.19
   3-phosphoshikimate + phosphoenolpyruvate <=> 5-O-(1-carboxylatovinyl)-3-phosphonatoshikimate + phosphate  (intracellular)
   Genes: aroA [Huta_0495] or MetaCyc_GH3V_502_MONOMER

20. Chorismate pyruvate-lyase (amino-accepting), EC 4.1.3.27
   H(+) + anthranilate + pyruvate + L-glutamate <=> chorismate(2-) + L-glutamine zwitterion  (intracellular)
   Genes: trpE [Huta_1283] or trpG [Huta_1284] or pabB [Huta_2480] or HUTA_RS12175 [Huta_2481] or MetaCyc_GH3V_1300_MONOMER or MetaCyc_GH3V_2524_MONOMER or MetaCyc_GH3V_1299_MONOMER

21. Chorismate pyruvatemutase, EC 5.4.99.5
   chorismate(2-) <=> prephenate  (intracellular)
   Genes: HUTA_RS14820 [Huta_3024] or MetaCyc_GH3V_3076_MONOMER

22. L-Phenylalanine:oxygen oxidoreductase (deaminating), EC 1.4.3.2
   H2O + dioxygen + L-phenylalanine <=> NH4(+) + keto-phenylpyruvate + hydrogen peroxide  (intracellular)
   Genes: hisC [Huta_0367] or HUTA_RS03475 [Huta_0710] or HUTA_RS12465 [Huta_2538]

23. L-Tyrosine:oxygen oxidoreductase (deaminating), EC 1.4.3.2
   H(+) + H2O + dioxygen + L-tyrosine zwitterion <=> H(+) + NH4(+) + 3-(4-hydroxyphenyl)pyruvate + hydrogen peroxide  (intracellular)
   Genes: hisC [Huta_0367] or HUTA_RS03475 [Huta_0710] or HUTA_RS12465 [Huta_2538]

24. L-tyrosine:pyruvate aminotransferase, EC 2.6.1.58
   pyruvate + L-tyrosine zwitterion <=> 3-(4-hydroxyphenyl)pyruvate + L-alanine zwitterion  (intracellular)
   Genes: hisC [Huta_0367] or HUTA_RS03475 [Huta_0710] or HUTA_RS12465 [Huta_2538]

25. L-phenylalanine:pyruvate aminotransferase, EC 2.6.1.58
   pyruvate + L-phenylalanine <=> keto-phenylpyruvate + L-alanine zwitterion  (intracellular)
   Genes: hisC [Huta_0367] or HUTA_RS03475 [Huta_0710] or HUTA_RS12465 [Huta_2538]

26. L-Phenylalanine:2-oxoglutarate aminotransferase, EC 2.6.1.1, 2.6.1.24, 2.6.1.42, 2.6.1.5, 2.6.1.57, 2.6.1.58, 2.6.1.60, 2.6.1.7, 2.6.1.9
   2-oxoglutarate + L-phenylalanine <=> keto-phenylpyruvate + L-glutamate  (intracellular)
   Genes: hisC [Huta_0367] or HUTA_RS03475 [Huta_0710] or HUTA_RS12465 [Huta_2538] or MetaCyc_GH3V_719_MONOMER

27. L-serine hydro-lyase (adding indole; L-tryptophan-forming), EC 4.2.1.122, 4.2.1.20
   H2O + L-tryptophan zwitterion <=> indole + L-serine  (intracellular)
   Genes: trpB [Huta_0568] or trpB [Huta_1170] or trpA [Huta_1171] or MetaCyc_GH3V_575_MONOMER or MetaCyc_GH3V_1185_MONOMER or MetaCyc_GH3V_1186_MONOMER

28. N-(5-Phospho-D-ribosyl)anthranilate:pyrophosphate phosphoribosyl-transferase, EC 2.4.2.18
   anthranilate + 5-phosphoribosyl diphosphate <=> diphosphate(3-) + N-(5-phosphonato-beta-D-ribosyl)anthranilate  (intracellular)
   Genes: trpD [Huta_1281] or HUTA_RS08590 [Huta_1762] or MetaCyc_GH3V_1297_MONOMER or MetaCyc_GH3V_1789_MONOMER

29. N-(5-Phospho-beta-D-ribosyl)anthranilate ketol-isomerase, EC 5.3.1.24
   N-(5-phosphonato-beta-D-ribosyl)anthranilate <=> 1-(2-carboxylatophenylamino)-1-deoxy-D-ribulose 5-phosphate(3-)  (intracellular)
   Genes: HUTA_RS06255 [Huta_1282] or MetaCyc_GH3V_1298_MONOMER

Subsystem: Phenylalanine, tyrosine and tryptophan biosynthesis